Transport, periplasmatic in Helicobacter pylori HP250BFiii
Subsystem of AGORA2 Helicobacter pylori HP250BFiii, a genome-scale metabolic model of Helicobacter pylori HP250BFiii, version 2.01. It holds 213 reactions.
Reactions are grouped by the subsystem they have in other AGORA2 strains.

reaction | equation | compartment | EC | gene rule | PMID
7-Aminoclonazepam diffusion extracellular to periplasm | 7-Aminoclonazepam [extracellular] <-> 7-Aminoclonazepam [periplasm] | several | - | - | -
7-Aminoclonazepam transport, reversible, hypothetical reaction, periplasmatic | 7-Aminoclonazepam [periplasm] <-> 7-Aminoclonazepam [cytoplasm] | several | - | - | -
acetoacetate diffusion extracellular to periplasm | Acetoacetate [extracellular] <-> Acetoacetate [periplasm] | several | - | - | -
Acetoacetate Transport via Proton Symport, periplasmatic | Acetoacetate [periplasm] + H+ [periplasm] <-> Acetoacetate [cytoplasm] + H+ [cytoplasm] | several | - | - | -
acetate diffusion extracellular to periplasm | Acetate [extracellular] <-> Acetate [periplasm] | several | - | - | -
acetate transporter, periplasmatic | Acetate [periplasm] <-> Acetate [cytoplasm] | several | - | - | -
Adenosylcobalamin diffusion extracellular to periplasm | Adenosylcobalamin [extracellular] <-> Adenosylcobalamin [periplasm] | several | - | - | -
Adenosylcobalamin transport via ABC system, periplasmatic | Adenosylcobalamin [periplasm] + ATP [cytoplasm] + H2O [cytoplasm] -> Adenosylcobalamin [cytoplasm] + ADP [cytoplasm] + H+ [cytoplasm] + phosphate [cytoplasm] | several | - | - | -
2-Oxoglutarate diffusion extracellular to periplasm | 2-Oxoglutarate [extracellular] <-> 2-Oxoglutarate [periplasm] | several | - | - | -
2-oxoglutarate reversible transport via symport, periplasmatic | 2-Oxoglutarate [periplasm] + H+ [periplasm] <-> 2-Oxoglutarate [cytoplasm] + H+ [cytoplasm] | several | - | - | -
L-alanyl-L-aspartate diffusion extracellular to periplasm | L-alanyl-L-aspartate [extracellular] <-> L-alanyl-L-aspartate [periplasm] | several | - | - | -
L-alanyl-L-aspartate transport via ABC system, periplasmatic | L-alanyl-L-aspartate [periplasm] + ATP [cytoplasm] + H2O [cytoplasm] -> ADP [cytoplasm] + L-alanyl-L-aspartate [cytoplasm] + H+ [cytoplasm] + phosphate [cytoplasm] | several | - | - | -
L-alanyl-L-glutamine diffusion extracellular to periplasm | L-alanyl-L-glutamine [extracellular] <-> L-alanyl-L-glutamine [periplasm] | several | - | - | -
L-alanyl-L-glutamine transport via ABC system, periplasmatic | L-alanyl-L-glutamine [periplasm] + ATP [cytoplasm] + H2O [cytoplasm] -> ADP [cytoplasm] + L-alanyl-L-glutamine [cytoplasm] + H+ [cytoplasm] + phosphate [cytoplasm] | several | - | - | -
L-alanyl-L-glutamate diffusion extracellular to periplasm | L-alanyl-L-glutamate [extracellular] <-> L-alanyl-L-glutamate [periplasm] | several | - | - | -
L-alanyl-L-glutamate transport via ABC system, periplasmatic | L-alanyl-L-glutamate [periplasm] + ATP [cytoplasm] + H2O [cytoplasm] -> ADP [cytoplasm] + L-alanyl-L-glutamate [cytoplasm] + H+ [cytoplasm] + phosphate [cytoplasm] | several | - | - | -
L-alanylglycine diffusion extracellular to periplasm | L-alanylglycine [extracellular] <-> L-alanylglycine [periplasm] | several | - | - | -
L-alanylglycine transport via ABC system, periplasmatic | L-alanylglycine [periplasm] + ATP [cytoplasm] + H2O [cytoplasm] -> ADP [cytoplasm] + L-alanylglycine [cytoplasm] + H+ [cytoplasm] + phosphate [cytoplasm] | several | - | - | -
L-alanyl-L-histidine diffusion extracellular to periplasm | L-alanyl-L-histidine [extracellular] <-> L-alanyl-L-histidine [periplasm] | several | - | - | -
L-alanyl-L-histidine transport via ABC system, periplasmatic | L-alanyl-L-histidine [periplasm] + ATP [cytoplasm] + H2O [cytoplasm] -> ADP [cytoplasm] + L-alanyl-L-histidine [cytoplasm] + H+ [cytoplasm] + phosphate [cytoplasm] | several | - | - | -
L-alanyl-L-leucine diffusion extracellular to periplasm | L-alanyl-L-leucine [extracellular] <-> L-alanyl-L-leucine [periplasm] | several | - | - | -
L-alanyl-L-leucine transport via ABC system, periplasmatic | L-alanyl-L-leucine [periplasm] + ATP [cytoplasm] + H2O [cytoplasm] -> ADP [cytoplasm] + L-alanyl-L-leucine [cytoplasm] + H+ [cytoplasm] + phosphate [cytoplasm] | several | - | - | -
L-alanyl-L-threonine diffusion extracellular to periplasm | L-alanyl-L-threonine [extracellular] <-> L-alanyl-L-threonine [periplasm] | several | - | - | -
L-alanyl-L-threonine transport via ABC system, periplasmatic | L-alanyl-L-threonine [periplasm] + ATP [cytoplasm] + H2O [cytoplasm] -> ADP [cytoplasm] + L-alanyl-L-threonine [cytoplasm] + H+ [cytoplasm] + phosphate [cytoplasm] | several | - | - | -
L-alanine diffusion extracellular to periplasm | L-alanine [extracellular] <-> L-alanine [periplasm] | several | - | - | -
L-Alanine Reversible Transport via Proton Symport, periplasmatic | L-alanine [periplasm] + H+ [periplasm] <-> L-alanine [cytoplasm] + H+ [cytoplasm] | several | - | - | -
7-Amino Nitrozepam diffusion extracellular to periplasm | 7-Amino Nitrozepam [extracellular] <-> 7-Amino Nitrozepam [periplasm] | several | - | - | -
7-Amino Nitrozepam transport, reversible, hypothetical reaction, periplasmatic | 7-Amino Nitrozepam [periplasm] <-> 7-Amino Nitrozepam [cytoplasm] | several | - | - | -
L-arginine diffusion extracellular to periplasm | L-arginine [extracellular] <-> L-arginine [periplasm] | several | - | - | -
L arginine transport in via proton symport, periplasmatic | L-arginine [periplasm] + H+ [periplasm] -> L-arginine [cytoplasm] + H+ [cytoplasm] | several | - | - | -
L-asparagine diffusion extracellular to periplasm | L-asparagine [extracellular] <-> L-asparagine [periplasm] | several | - | - | -
L-asparagine reversible transport via proton symport, periplasmatic | L-asparagine [periplasm] + H+ [periplasm] <-> L-asparagine [cytoplasm] + H+ [cytoplasm] | several | - | - | -
L-aspartate diffusion extracellular to periplasm | L-aspartate [extracellular] <-> L-aspartate [periplasm] | several | - | - | -
L-aspartate reversible transport via proton symport, periplasmatic | L-aspartate [periplasm] + H+ [periplasm] <-> L-aspartate [cytoplasm] + H+ [cytoplasm] | several | - | - | -
Biotin diffusion extracellular to periplasm | Biotin [extracellular] <-> Biotin [periplasm] | several | - | - | -
butyrate diffusion extracellular to periplasm | Butyrate [extracellular] <-> Butyrate [periplasm] | several | - | - | -
Butyrate Transport via Proton Symport, Reversible, periplasmatic | Butyrate [periplasm] + H+ [periplasm] <-> Butyrate [cytoplasm] + H+ [cytoplasm] | several | - | - | -
Benzamide transport via proton symport, periplasm | Benzamide [periplasm] + H+ [periplasm] <-> Benzamide [cytoplasm] + H+ [cytoplasm] | several | - | - | -
beta-glucuronidase reaction product export Benzoate, periplasmatic | benzoate [cytoplasm] -> benzoate [periplasm] | several | - | - | -
benzoate diffusion extracellular to periplasm | benzoate [extracellular] <-> benzoate [periplasm] | several | - | - | -
chenodeoxycholate diffusion extracellular to periplasm | chenodeoxycholate [extracellular] <-> chenodeoxycholate [periplasm] | several | - | - | -
calcium(2+) diffusion extracellular to periplasm | calcium(2+) [extracellular] <-> calcium(2+) [periplasm] | several | 3.6.3.8 | - | -
Calcium transport via proton antiport, irreversible, periplasmatic | calcium(2+) [periplasm] + H+ [cytoplasm] -> calcium(2+) [cytoplasm] + H+ [periplasm] | several | - | - | -
L-cysteinylglycine diffusion extracellular to periplasm | L-cysteinylglycine [extracellular] <-> L-cysteinylglycine [periplasm] | several | - | - | -
L-cysteinylglycine transport via ABC system, periplasmatic | ATP [cytoplasm] + L-cysteinylglycine [periplasm] + H2O [cytoplasm] -> ADP [cytoplasm] + L-cysteinylglycine [cytoplasm] + H+ [cytoplasm] + phosphate [cytoplasm] | several | - | - | -
Chloramphenicol diffusion extracellular to periplasm | Chloramphenicol [extracellular] <-> Chloramphenicol [periplasm] | several | - | - | -
Chloramphenicol transport, reversible, hypothetical reaction, periplasmatic | Chloramphenicol [periplasm] <-> Chloramphenicol [cytoplasm] | several | - | - | -
Cholate diffusion extracellular to periplasm | Cholate [extracellular] <-> Cholate [periplasm] | several | - | - | -
Chloride diffusion extracellular to periplasm | Chloride [extracellular] <-> Chloride [periplasm] | several | - | - | -
Major Facilitator(MFS) TCDB:2.A.1.14.6, periplasmatic | Chloride [periplasm] <-> Chloride [cytoplasm] | several | - | - | -
carbon dioxide diffusion extracellular to periplasm | CO2 [extracellular] <-> CO2 [periplasm] | several | - | - | -
CO2 Transporter via Diffusion, periplasmatic | CO2 [periplasm] <-> CO2 [cytoplasm] | several | - | - | -
Co2+ diffusion extracellular to periplasm | Co2+ [extracellular] <-> Co2+ [periplasm] | several | - | - | -
cobalt transport in/out via permease (no H+), periplasmatic | Co2+ [cytoplasm] <-> Co2+ [periplasm] | several | - | - | -
Cu2+ diffusion extracellular to periplasm | Cu2+ [extracellular] <-> Cu2+ [periplasm] | several | - | - | -
Copper transport via ABC system, periplasmatic | ATP [cytoplasm] + Cu2+ [periplasm] + H2O [cytoplasm] -> ADP [cytoplasm] + Cu2+ [cytoplasm] + H+ [cytoplasm] + phosphate [cytoplasm] | several | - | - | -
L-cysteine diffusion extracellular to periplasm | L-cysteine [extracellular] <-> L-cysteine [periplasm] | several | - | - | -
L-cysteine reversible transport via proton symport, periplasmatic | L-cysteine [periplasm] + H+ [periplasm] <-> L-cysteine [cytoplasm] + H+ [cytoplasm] | several | - | - | -
Clonazepam diffusion extracellular to periplasm | Clonazepam [extracellular] <-> Clonazepam [periplasm] | several | - | - | -
Clonazepam transport, reversible, hypothetical reaction, periplasmatic | Clonazepam [periplasm] <-> Clonazepam [cytoplasm] | several | - | - | -
deoxycholic acid diffusion extracellular to periplasm | deoxycholic acid [extracellular] <-> deoxycholic acid [periplasm] | several | - | - | -
glycochenodeoxycholate diffusion extracellular to periplasm | glycochenodeoxycholate [extracellular] <-> glycochenodeoxycholate [periplasm] | several | - | - | -
Fe2+ diffusion extracellular to periplasm | Fe2+ [extracellular] <-> Fe2+ [periplasm] | several | - | - | -
iron (II) transport via ABC system, periplasmatic | ATP [cytoplasm] + Fe2+ [periplasm] + H2O [cytoplasm] -> ADP [cytoplasm] + Fe2+ [cytoplasm] + H+ [cytoplasm] + phosphate [cytoplasm] | several | - | - | -
Fe3+ diffusion extracellular to periplasm | Fe3+ [extracellular] <-> Fe3+ [periplasm] | several | - | - | -
iron (III) transport via ABC system, periplasmatic | ATP [cytoplasm] + Fe3+ [periplasm] + H2O [cytoplasm] -> ADP [cytoplasm] + Fe3+ [cytoplasm] + H+ [cytoplasm] + phosphate [cytoplasm] | several | 3.6.3.30 | - | -
Folate diffusion extracellular to periplasm | Folate [extracellular] <-> Folate [periplasm] | several | - | - | -
FOLt, periplasmatic | Folate [periplasm] + H+ [periplasm] <-> Folate [cytoplasm] + H+ [cytoplasm] | several | - | - | -
Fumarate diffusion extracellular to periplasm | Fumarate [extracellular] <-> Fumarate [periplasm] | several | - | - | -
fumarate reversible transport via symport, periplasmatic | Fumarate [periplasm] + H+ [periplasm] <-> Fumarate [cytoplasm] + H+ [cytoplasm] | several | - | - | -
D-Galactose diffusion extracellular to periplasm | D-Galactose [extracellular] <-> D-Galactose [periplasm] | several | - | - | -
D-Galactose Transport via Proton Symport, periplasmatic | D-Galactose [periplasm] + 2 H+ [periplasm] <-> D-Galactose [cytoplasm] + 2 H+ [cytoplasm] | several | - | - | -
Glycocholate diffusion extracellular to periplasm | glycocholate [extracellular] <-> glycocholate [periplasm] | several | - | - | -
D-gluconate diffusion extracellular to periplasm | D-gluconate [extracellular] <-> D-gluconate [periplasm] | several | - | - | -
D-gluconate transport via proton symport, reversible, periplasmatic | D-gluconate [periplasm] + H+ [periplasm] <-> D-gluconate [cytoplasm] + H+ [cytoplasm] | several | - | - | -
D-glucose diffusion extracellular to periplasm | D-glucose [extracellular] <-> D-glucose [periplasm] | several | - | - | -
D-glucose transport in via proton symport, periplasmatic | D-glucose [periplasm] + H+ [periplasm] -> D-glucose [cytoplasm] + H+ [cytoplasm] | several | - | - | -
L-glutamine diffusion extracellular to periplasm | L-glutamine [extracellular] <-> L-glutamine [periplasm] | several | - | - | -
L-glutamate diffusion extracellular to periplasm | L-glutamate [extracellular] <-> L-glutamate [periplasm] | several | - | - | -
Na+/glutamate symport (reversible), periplasmatic | L-glutamate [periplasm] + Sodium [periplasm] <-> L-glutamate [cytoplasm] + Sodium [cytoplasm] | several | - | - | -
Glycyl-L-asparagine diffusion extracellular to periplasm | Glycyl-L-asparagine [extracellular] <-> Glycyl-L-asparagine [periplasm] | several | - | - | -
Glycyl-L-asparagine transport via ABC system, periplasmatic | ATP [cytoplasm] + Glycyl-L-asparagine [periplasm] + H2O [cytoplasm] -> ADP [cytoplasm] + Glycyl-L-asparagine [cytoplasm] + H+ [cytoplasm] + phosphate [cytoplasm] | several | - | - | -
Glycyl-L-aspartate diffusion extracellular to periplasm | Glycyl-L-aspartate [extracellular] <-> Glycyl-L-aspartate [periplasm] | several | - | - | -
Glycyl-L-aspartate transport via ABC system, periplasmatic | ATP [cytoplasm] + Glycyl-L-aspartate [periplasm] + H2O [cytoplasm] -> ADP [cytoplasm] + Glycyl-L-aspartate [cytoplasm] + H+ [cytoplasm] + phosphate [cytoplasm] | several | - | - | -
glycine betaine diffusion extracellular to periplasm | glycine betaine [extracellular] <-> glycine betaine [periplasm] | several | - | - | -
Glycine betaine transport via ABC system, periplasmatic | ATP [cytoplasm] + glycine betaine [periplasm] + H2O [cytoplasm] -> ADP [cytoplasm] + glycine betaine [cytoplasm] + H+ [cytoplasm] + phosphate [cytoplasm] | several | - | - | -
Gly-Cys diffusion extracellular to periplasm | Gly-Cys [extracellular] <-> Gly-Cys [periplasm] | several | - | - | -
Gly-Cys ABC transporter, periplasmatic | ATP [cytoplasm] + Gly-Cys [periplasm] + H2O [cytoplasm] -> ADP [cytoplasm] + Gly-Cys [cytoplasm] + H+ [cytoplasm] + phosphate [cytoplasm] | several | - | - | -
Glycerol diffusion extracellular to periplasm | Glycerol [extracellular] <-> Glycerol [periplasm] | several | - | - | -
Glycerol Transport via Channel, periplasmatic | Glycerol [cytoplasm] <-> Glycerol [periplasm] | several | - | - | -
Glycyl-L-glutamine diffusion extracellular to periplasm | Glycyl-L-glutamine [extracellular] <-> Glycyl-L-glutamine [periplasm] | several | - | - | -
Glycyl-L-glutamine transport via ABC system, periplasmatic | ATP [cytoplasm] + Glycyl-L-glutamine [periplasm] + H2O [cytoplasm] -> ADP [cytoplasm] + Glycyl-L-glutamine [cytoplasm] + H+ [cytoplasm] + phosphate [cytoplasm] | several | - | - | -
Glycyl-L-glutamate diffusion extracellular to periplasm | Glycyl-L-glutamate [extracellular] <-> Glycyl-L-glutamate [periplasm] | several | - | - | -
Glycyl-L-glutamate transport via ABC system, periplasmatic | ATP [cytoplasm] + Glycyl-L-glutamate [periplasm] + H2O [cytoplasm] -> ADP [cytoplasm] + Glycyl-L-glutamate [cytoplasm] + H+ [cytoplasm] + phosphate [cytoplasm] | several | - | - | -
Glycylleucine diffusion extracellular to periplasm | Glycylleucine [extracellular] <-> Glycylleucine [periplasm] | several | - | - | -
Transport of Glycylleucine by the Apical Pept1 Amino Acid Transporters, periplasmatic | Glycylleucine [periplasm] + H+ [periplasm] -> Glycylleucine [cytoplasm] + H+ [cytoplasm] | several | - | - | -
Glycyl-L-methionine diffusion extracellular to periplasm | Glycyl-L-methionine [extracellular] <-> Glycyl-L-methionine [periplasm] | several | - | - | -
Glycyl-L-methionine transport via ABC system, periplasmatic | ATP [cytoplasm] + Glycyl-L-methionine [periplasm] + H2O [cytoplasm] -> ADP [cytoplasm] + Glycyl-L-methionine [cytoplasm] + H+ [cytoplasm] + phosphate [cytoplasm] | several | - | - | -
Glycylphenylalanine diffusion extracellular to periplasm | Glycylphenylalanine [extracellular] <-> Glycylphenylalanine [periplasm] | several | - | - | -
Glycyl-L-phenylalanine transport via ABC system, periplasmatic | ATP [cytoplasm] + Glycylphenylalanine [periplasm] + H2O [cytoplasm] -> ADP [cytoplasm] + Glycylphenylalanine [cytoplasm] + H+ [cytoplasm] + phosphate [cytoplasm] | several | - | - | -
Glycylproline diffusion extracellular to periplasm | Glycylproline [extracellular] <-> Glycylproline [periplasm] | several | - | - | -
Glycyl-L-proline transport via ABC system, periplasmatic | ATP [cytoplasm] + Glycylproline [periplasm] + H2O [cytoplasm] -> ADP [cytoplasm] + Glycylproline [cytoplasm] + H+ [cytoplasm] + phosphate [cytoplasm] | several | - | - | -
Glycyl-L-tyrosine diffusion extracellular to periplasm | Glycyl-L-tyrosine [extracellular] <-> Glycyl-L-tyrosine [periplasm] | several | - | - | -
Glycyl-L-tyrosine transport via ABC system, periplasmatic | ATP [cytoplasm] + Glycyl-L-tyrosine [periplasm] + H2O [cytoplasm] -> ADP [cytoplasm] + Glycyl-L-tyrosine [cytoplasm] + H+ [cytoplasm] + phosphate [cytoplasm] | several | - | - | -
Glycine diffusion extracellular to periplasm | Glycine [extracellular] <-> Glycine [periplasm] | several | - | - | -
Water diffusion extracellular to periplasm | H2O [extracellular] <-> H2O [periplasm] | several | - | - | -
H2O Transport via Diffusion, periplasmatic | H2O [periplasm] <-> H2O [cytoplasm] | several | - | - | -
Hydrogen sulfide diffusion extracellular to periplasm | Hydrogen sulfide [extracellular] <-> Hydrogen sulfide [periplasm] | several | - | - | -
h2s transport (diffusion), periplasmatic | Hydrogen sulfide [periplasm] <-> Hydrogen sulfide [cytoplasm] | several | - | - | -
L-histidine diffusion extracellular to periplasm | L-histidine [extracellular] <-> L-histidine [periplasm] | several | - | - | -
L-histidine reversible transport via proton symport, periplasmatic | H+ [periplasm] + L-histidine [periplasm] <-> H+ [cytoplasm] + L-histidine [cytoplasm] | several | - | - | -
Hypoxanthine diffusion extracellular to periplasm | Hypoxanthine [extracellular] <-> Hypoxanthine [periplasm] | several | - | - | -
Hypoxanthine Transport, periplasmatic | Hypoxanthine [periplasm] <-> Hypoxanthine [cytoplasm] | several | - | - | -
proton diffusion extracellular to periplasm | H+ [extracellular] <-> H+ [periplasm] | several | - | - | -
L-isoleucine diffusion extracellular to periplasm | L-isoleucine [extracellular] <-> L-isoleucine [periplasm] | several | - | - | -
L-isoleucine reversible transport via proton symport, periplasmatic | H+ [periplasm] + L-isoleucine [periplasm] <-> H+ [cytoplasm] + L-isoleucine [cytoplasm] | several | - | - | -
potassium diffusion extracellular to periplasm | potassium [extracellular] <-> potassium [periplasm] | several | - | - | -
potassium transport via uniport reversible (facilitated diffusion), periplasmatic | potassium [periplasm] <-> potassium [cytoplasm] | several | - | - | -
ZN2t4, periplasmatic | H+ [periplasm] + potassium [periplasm] + Zinc [cytoplasm] <-> H+ [cytoplasm] + potassium [cytoplasm] + Zinc [periplasm] | several | - | - | -
Zinc diffusion extracellular to periplasm | Zinc [extracellular] <-> Zinc [periplasm] | several | - | - | -
L-lactate diffusion extracellular to periplasm | L-lactate [extracellular] <-> L-lactate [periplasm] | several | - | - | -
L-Lactate Reversible Transport via Proton Symport, periplasmatic | H+ [periplasm] + L-lactate [periplasm] <-> H+ [cytoplasm] + L-lactate [cytoplasm] | several | - | - | -
L-leucine diffusion extracellular to periplasm | L-leucine [extracellular] <-> L-leucine [periplasm] | several | - | - | -
L-leucine reversible transport via proton symport, periplasmatic | H+ [periplasm] + L-leucine [periplasm] <-> H+ [cytoplasm] + L-leucine [cytoplasm] | several | - | - | -
L-lysine diffusion extracellular to periplasm | L-lysine [extracellular] <-> L-lysine [periplasm] | several | - | - | -
L-lysine transport out via proton antiport (cytoplasm to extracellular), periplasmatic | H+ [periplasm] + L-lysine [cytoplasm] -> H+ [cytoplasm] + L-lysine [periplasm] | several | - | - | -
Glycodeoxycholic Acid diffusion extracellular to periplasm | Glycodeoxycholic Acid [extracellular] <-> Glycodeoxycholic Acid [periplasm] | several | - | - | -
(S)-malate(2-) diffusion extracellular to periplasm | L-malate [extracellular] <-> L-malate [periplasm] | several | - | - | -
na1[c]/malate symporter, periplasmatic | L-malate [periplasm] + Sodium [periplasm] <-> L-malate [cytoplasm] + Sodium [cytoplasm] | several | - | - | -
L-malate reversible transport via proton symport, periplasmatic | H+ [periplasm] + L-malate [periplasm] <-> H+ [cytoplasm] + L-malate [cytoplasm] | several | - | - | -
L-methionyl-L-alanine diffusion extracellular to periplasm | L-methionyl-L-alanine [extracellular] <-> L-methionyl-L-alanine [periplasm] | several | - | - | -
L-methionyl-L-alanine transport via ABC system, periplasmatic | ATP [cytoplasm] + H2O [cytoplasm] + L-methionyl-L-alanine [periplasm] -> ADP [cytoplasm] + H+ [cytoplasm] + L-methionyl-L-alanine [cytoplasm] + phosphate [cytoplasm] | several | - | - | -
L-methionine-R-sulfoxide diffusion extracellular to periplasm | L-methionine-R-sulfoxide [extracellular] <-> L-methionine-R-sulfoxide [periplasm] | several | - | - | -
L-methionine R-oxide transport via ABC system, periplasmatic | ATP [cytoplasm] + H2O [cytoplasm] + L-methionine-R-sulfoxide [periplasm] -> ADP [cytoplasm] + H+ [cytoplasm] + L-methionine-R-sulfoxide [cytoplasm] + phosphate [cytoplasm] | several | - | - | -
L-Methionine Sulfoxide diffusion extracellular to periplasm | L-Methionine Sulfoxide [extracellular] <-> L-Methionine Sulfoxide [periplasm] | several | - | - | -
L-methionine S-oxide transport via ABC system, periplasmatic | ATP [cytoplasm] + H2O [cytoplasm] + L-Methionine Sulfoxide [periplasm] -> ADP [cytoplasm] + H+ [cytoplasm] + L-Methionine Sulfoxide [cytoplasm] + phosphate [cytoplasm] | several | - | - | -
D-Methionine diffusion extracellular to periplasm | D-Methionine [extracellular] <-> D-Methionine [periplasm] | several | - | - | -
D-methionine transport via ABC system, periplasmatic | ATP [cytoplasm] + H2O [cytoplasm] + D-Methionine [periplasm] -> ADP [cytoplasm] + H+ [cytoplasm] + D-Methionine [cytoplasm] + phosphate [cytoplasm] | several | - | - | -
L-methionine diffusion extracellular to periplasm | L-methionine [extracellular] <-> L-methionine [periplasm] | several | - | - | -
L-methionine transport via ABC system, periplasmatic | ATP [cytoplasm] + H2O [cytoplasm] + L-methionine [periplasm] -> ADP [cytoplasm] + H+ [cytoplasm] + L-methionine [cytoplasm] + phosphate [cytoplasm] | several | - | - | -
magnesium diffusion extracellular to periplasm | magnesium [extracellular] <-> magnesium [periplasm] | several | - | - | -
magnesium transport via ABC system, periplasmatic | ATP [cytoplasm] + H2O [cytoplasm] + magnesium [periplasm] -> ADP [cytoplasm] + H+ [cytoplasm] + magnesium [cytoplasm] + phosphate [cytoplasm] | several | - | - | -
magnesium transport in/out via permease (no H+), periplasmatic | magnesium [cytoplasm] <-> magnesium [periplasm] | several | - | - | -
Menaquinone Secretion/ Uptake (Menaquinone 8), periplasmatic | Menaquinone 8 [cytoplasm] <-> Menaquinone 8 [periplasm] | several | - | - | -
Menaquinone 8 diffusion extracellular to periplasm | Menaquinone 8 [extracellular] <-> Menaquinone 8 [periplasm] | several | - | - | -
Mn2+ diffusion extracellular to periplasm | Mn2+ [extracellular] <-> Mn2+ [periplasm] | several | - | - | -
manganese transport in via proton symport, periplasmatic | H+ [periplasm] + Mn2+ [periplasm] -> H+ [cytoplasm] + Mn2+ [cytoplasm] | several | - | - | -
Sodium diffusion extracellular to periplasm | Sodium [extracellular] <-> Sodium [periplasm] | several | - | - | -
Nicotinic acid transport by proton symport reversible, periplasmatic | H+ [cytoplasm] + Nicotinate [cytoplasm] <-> H+ [periplasm] + Nicotinate [periplasm] | several | - | - | -
Nicotinate diffusion extracellular to periplasm | Nicotinate [extracellular] <-> Nicotinate [periplasm] | several | - | - | -
nark, periplasmatic | Nitrite [cytoplasm] -> Nitrite [periplasm] | several | - | - | -
Nitrite diffusion extracellular to periplasm | Nitrite [extracellular] <-> Nitrite [periplasm] | several | - | - | -
sodium transport out via proton antiport, periplasmatic | H+ [periplasm] + Sodium [cytoplasm] -> H+ [cytoplasm] + Sodium [periplasm] | several | - | - | -
Nicotinamide transport by proton symport reversible, periplasmatic | H+ [cytoplasm] + Nicotinamide [cytoplasm] <-> H+ [periplasm] + Nicotinamide [periplasm] | several | - | - | -
Nicotinamide diffusion extracellular to periplasm | Nicotinamide [extracellular] <-> Nicotinamide [periplasm] | several | - | - | -
Nitrosochloramphenicol diffusion extracellular to periplasm | Nitrosochloramphenicol [extracellular] <-> Nitrosochloramphenicol [periplasm] | several | - | - | -
Nitrosochloramphenicol transport, reversible, hypothetical reaction, periplasmatic | Nitrosochloramphenicol [periplasm] <-> Nitrosochloramphenicol [cytoplasm] | several | - | - | -
Transport of Ammonium ion, periplasmatic | Ammonium [periplasm] <-> Ammonium [cytoplasm] | several | - | - | -
Ammonium diffusion extracellular to periplasm | Ammonium [extracellular] <-> Ammonium [periplasm] | several | - | - | -
nickel diffusion extracellular to periplasm | nickel [extracellular] <-> nickel [periplasm] | several | - | - | -
nickel transport via ABC system, periplasmatic | ATP [cytoplasm] + H2O [cytoplasm] + nickel [periplasm] -> ADP [cytoplasm] + H+ [cytoplasm] + nickel [cytoplasm] + phosphate [cytoplasm] | several | - | - | -
Nitrazepam, Benzalin, Neozepam diffusion extracellular to periplasm | Nitrazepam, Benzalin, Neozepam [extracellular] <-> Nitrazepam, Benzalin, Neozepam [periplasm] | several | - | - | -
Nitrazepam transport, reversible, hypothetical reaction, periplasmatic | Nitrazepam, Benzalin, Neozepam [periplasm] <-> Nitrazepam, Benzalin, Neozepam [cytoplasm] | several | - | - | -
O2 transport in via diffusion, periplasmatic | O2 [periplasm] -> O2 [cytoplasm] | several | - | - | -
O2 diffusion extracellular to periplasm | O2 [extracellular] <-> O2 [periplasm] | several | - | - | -
Protoheme diffusion extracellular to periplasm | Protoheme [extracellular] <-> Protoheme [periplasm] | several | - | - | -
Heme transport via ABC system, periplasmatic | ATP [cytoplasm] + H2O [cytoplasm] + Protoheme [periplasm] -> ADP [cytoplasm] + H+ [cytoplasm] + Protoheme [cytoplasm] + phosphate [cytoplasm] | several | - | - | -
L-phenylalanine diffusion extracellular to periplasm | L-phenylalanine [extracellular] <-> L-phenylalanine [periplasm] | several | - | - | -
L-phenylalanine reversible transport via proton symport, periplasmatic | H+ [periplasm] + L-phenylalanine [periplasm] <-> H+ [cytoplasm] + L-phenylalanine [cytoplasm] | several | - | - | -
Pimelate diffusion extracellular to periplasm | Pimelate [extracellular] <-> Pimelate [periplasm] | several | - | - | -
pimelate transport via diffusion, reversible, periplasmatic | Pimelate [periplasm] <-> Pimelate [cytoplasm] | several | - | - | -
Transport of Orthophosphate, periplasmatic | H+ [periplasm] + phosphate [periplasm] <-> H+ [cytoplasm] + phosphate [cytoplasm] | several | - | - | -
hydrogenphosphate diffusion extracellular to periplasm | phosphate [extracellular] <-> phosphate [periplasm] | several | - | - | -
(R)-Pantothenate diffusion extracellular to periplasm | (R)-Pantothenate [extracellular] <-> (R)-Pantothenate [periplasm] | several | - | - | -
Pantothenate sodium symporter, periplasmatic | Sodium [periplasm] + (R)-Pantothenate [periplasm] -> Sodium [cytoplasm] + (R)-Pantothenate [cytoplasm] | several | - | - | -
Diphosphate export via proton symport, periplasmatic | H+ [cytoplasm] + Diphosphate [cytoplasm] -> H+ [periplasm] + Diphosphate [periplasm] | several | - | - | -
Diphosphate diffusion extracellular to periplasm | Diphosphate [extracellular] <-> Diphosphate [periplasm] | several | - | - | -
L-proline diffusion extracellular to periplasm | L-proline [extracellular] <-> L-proline [periplasm] | several | - | - | -
Transport of Proline via Pat4, periplasmatic | L-proline [periplasm] <-> L-proline [cytoplasm] | several | - | - | -
L-proline transport via ABC system, periplasmatic | ATP [cytoplasm] + H2O [cytoplasm] + L-proline [periplasm] -> ADP [cytoplasm] + H+ [cytoplasm] + phosphate [cytoplasm] + L-proline [cytoplasm] | several | - | - | -
L proline transport in via proton symport, periplasmatic | H+ [periplasm] + L-proline [periplasm] -> H+ [cytoplasm] + L-proline [cytoplasm] | several | - | - | -
Na+/Proline-L Symporter, periplasmatic | Sodium [periplasm] + L-proline [periplasm] -> Sodium [cytoplasm] + L-proline [cytoplasm] | several | - | - | -
Putrescine diffusion extracellular to periplasm | Putrescine [extracellular] <-> Putrescine [periplasm] | several | - | - | -
putrescine transport in via proton symport, periplasmatic | H+ [periplasm] + Putrescine [periplasm] -> H+ [cytoplasm] + Putrescine [cytoplasm] | several | - | - | -
Pyridoxine diffusion extracellular to periplasm | Pyridoxine [extracellular] <-> Pyridoxine [periplasm] | several | - | - | -
Pyridoxine transport via ECF transporter, periplasmatic | ATP [cytoplasm] + H2O [cytoplasm] + Pyridoxine [periplasm] -> ADP [cytoplasm] + H+ [cytoplasm] + phosphate [cytoplasm] + Pyridoxine [cytoplasm] | several | - | - | -
Pyridoxal diffusion extracellular to periplasm | Pyridoxal [extracellular] <-> Pyridoxal [periplasm] | several | - | - | -
Pyridoxal transport via ECF transporter, periplasmatic | ATP [cytoplasm] + H2O [cytoplasm] + Pyridoxal [periplasm] -> ADP [cytoplasm] + H+ [cytoplasm] + phosphate [cytoplasm] + Pyridoxal [cytoplasm] | several | - | - | -
pyruvate diffusion extracellular to periplasm | Pyruvate [extracellular] <-> Pyruvate [periplasm] | several | - | - | -
Transport of Pyruvate Reversible via Proton Symport, periplasmatic | H+ [periplasm] + Pyruvate [periplasm] <-> H+ [cytoplasm] + Pyruvate [cytoplasm] | several | - | - | -
Riboflavin diffusion extracellular to periplasm | Riboflavin [extracellular] <-> Riboflavin [periplasm] | several | - | - | -
riboflavin transport in via proton symport reversible, periplasmatic | H+ [periplasm] + Riboflavin [periplasm] <-> H+ [cytoplasm] + Riboflavin [cytoplasm] | several | - | - | -
L-serine diffusion extracellular to periplasm | L-serine [extracellular] <-> L-serine [periplasm] | several | - | - | -
Major Facilitator (Mfs) Tcdb:2.A.18.8.1, periplasmatic | H+ [periplasm] + L-serine [periplasm] -> H+ [cytoplasm] + L-serine [cytoplasm] | several | - | - | -
Major Facilitator (Mfs) Tcdb:2.A.1.44.1, periplasmatic | L-serine [periplasm] <-> L-serine [cytoplasm] | several | - | - | -
sulfate diffusion extracellular to periplasm | sulfate [extracellular] <-> sulfate [periplasm] | several | - | - | -
sulfate transport in via proton symport, periplasmatic | H+ [periplasm] + sulfate [periplasm] <-> H+ [cytoplasm] + sulfate [cytoplasm] | several | - | - | -
Spermidine diffusion extracellular to periplasm | Spermidine [extracellular] <-> Spermidine [periplasm] | several | - | - | -
spermidine transport via ABC system, periplasmatic | ATP [cytoplasm] + H2O [cytoplasm] + Spermidine [periplasm] -> ADP [cytoplasm] + H+ [cytoplasm] + phosphate [cytoplasm] + Spermidine [cytoplasm] | several | 3.6.3.31 | - | -
Succinate diffusion extracellular to periplasm | Succinate [extracellular] <-> Succinate [periplasm] | several | - | - | -
succinate transport via proton symport, periplasmatic | H+ [periplasm] + Succinate [periplasm] <-> H+ [cytoplasm] + Succinate [cytoplasm] | several | - | - | -
Taurine diffusion extracellular to periplasm | Taurine [extracellular] <-> Taurine [periplasm] | several | - | - | -
Taurocholate diffusion extracellular to periplasm | taurocholate [extracellular] <-> taurocholate [periplasm] | several | - | - | -
taurochenodeoxycholate diffusion extracellular to periplasm | taurochenodeoxycholate [extracellular] <-> taurochenodeoxycholate [periplasm] | several | - | - | -
Taurodeoxycholic acid diffusion extracellular to periplasm | Taurodeoxycholic acid [extracellular] <-> Taurodeoxycholic acid [periplasm] | several | - | - | -
Thiamin diffusion extracellular to periplasm | Thiamin [extracellular] <-> Thiamin [periplasm] | several | - | - | -
Thiamine Transport in via Proton Antiport, periplasmatic | H+ [cytoplasm] + Thiamin [periplasm] <-> H+ [periplasm] + Thiamin [cytoplasm] | several | - | - | -
Thymidine diffusion extracellular to periplasm | Thymidine [extracellular] <-> Thymidine [periplasm] | several | - | - | -
Thymidine Transport in via Proton Symport Reversible, periplasmatic | H+ [periplasm] + Thymidine [periplasm] <-> H+ [cytoplasm] + Thymidine [cytoplasm] | several | - | - | -
Urea diffusion extracellular to periplasm | Urea [extracellular] <-> Urea [periplasm] | several | - | - | -
Urea Transport via Facilitate Diffusion, periplasmatic | Urea [periplasm] <-> Urea [cytoplasm] | several | - | - | -
L-valine diffusion extracellular to periplasm | L-valine [extracellular] <-> L-valine [periplasm] | several | - | - | -
L-valine reversible transport via proton symport, periplasmatic | H+ [periplasm] + L-valine [periplasm] <-> H+ [cytoplasm] + L-valine [cytoplasm] | several | - | - | -